One subsystem of P1_B7 (Mvgnu/glyclact), a genome-scale metabolic model of an organism or community that the file does not name: 4 reactions and 10 genes.
The model file names no subsystems; reactions are grouped by the subsystem or pathway that their identifiers have in BiGG, VMH, KEGG or MetaCyc, so a group may be only a fragment of its pathway.

1. Aminopyrimidine aminohydrolase
   H2O + Thiamin => 4-Amino-5-hydroxymethyl-2-methylpyrimidine + 4-Methyl-5-(2-hydroxyethyl)-thiazole + H+  (cytosol)

2. Hydrogen peroxide reductase (thioredoxin), EC 1.11.1.15, 1.11.1.16
   Hydrogen peroxide + Reduced thioredoxin => 2 H2O + Oxidized thioredoxin  (cytosol)
   Genes: OAECIDCC_02338 or OAECIDCC_03503 or OAECIDCC_04216 or (OAECIDCC_02235 and OAECIDCC_02338) or (OAECIDCC_02338 and OAECIDCC_02965) or (OAECIDCC_02338 and OAECIDCC_04146) or (OAECIDCC_02157 and OAECIDCC_02235 and OAECIDCC_04280) or (OAECIDCC_02157 and OAECIDCC_04146 and OAECIDCC_04280) or (OAECIDCC_02235 and OAECIDCC_04280 and OAECIDCC_04281) or (OAECIDCC_04146 and OAECIDCC_04280 and OAECIDCC_04281)
   MetaNetX MNXR104815

3. GcvH-L complex ADP ribosylation
   N-Lipoyl gcvh-L protein + Nicotinamide adenine dinucleotide => N-Lipoyl ADP-ribose gcvh-L protein + Nicotinamide  (cytosol)

4. GcvH-L complex reverse ADP ribosylation
   N-Lipoyl ADP-ribose gcvh-L protein + H2O => ADPribose + N-Lipoyl gcvh-L protein + H+  (cytosol)
   Genes: OAECIDCC_02998

Subsystem: Cofactor and Prosthetic Group Metabolism